AGORA2 Streptococcus pneumoniae BS455: Propanoate metabolism
Organism: Streptococcus pneumoniae BS455
3 reactions and 4 genes.

- 2-Oxobutanoate + CoA => Formate + Propanoyl-CoA in the cytosol. 2-Oxobutanoate formate lyase (EC 2.3.1.54), encoded by CGSSPBS455_RS18205 or CGSSPBS455_RS20880.
- phosphate + Propanoyl-CoA => CoA + Propanoyl phosphate in the cytosol. Phosphate acetyltransferase (EC 2.3.1.8), encoded by CGSSPBS455_RS14095.
- ADP + Propanoyl phosphate <=> ATP + Propionate in the cytosol. Propionate kinase (EC 2.7.2.1), encoded by CGSSPBS455_RS17705.

Genes: CGSSPBS455_RS18205, CGSSPBS455_RS20880, CGSSPBS455_RS17705, CGSSPBS455_RS14095